Pathway: Degradation of aromatic compounds - Acinetobacter soli
KEGG pathway asol01220
Organism: Acinetobacter soli (Prokaryotes > Bacteria > other Gammaproteobacteria > Acinetobacter)
Derived from the reference map by orthology, which does not show that the pathway is active here.
Class: Pathway map

Microorganisms are known to be capable of degrading diverse chemical substances including man-made chemicals in the environment that are mostly aromatic compounds. This diagram illustrates combination patterns of reaction modules for biodegradation of aromatic compounds, consisting of three main types of ring dihydroxylation modules, followed by meta- or ortho-cleavage modules, together with an optional preprocessing module for converting methyl group to carboxyl group on the aromatic ring.

## Benzoate degradation, benzoate => catechol / methylbenzoate => methylcatechol (module M00551, complete in this genome)
(1) Benzoate => (1R,6S)-1,6-Dihydroxycyclohexa-2,4-diene-1-carboxylate. Benzoate + NADH + H+ + Oxygen <=> (1R,6S)-1,6-Dihydroxycyclohexa-2,4-diene-1-carboxylate + NAD+ (R05621, EC 1.14.12.10). Catalysed by benzoate/toluate 1,2-dioxygenase subunit alpha: BEN76_06780; benzoate/toluate 1,2-dioxygenase subunit beta: BEN76_06775; benzoate/toluate 1,2-dioxygenase reductase component: BEN76_06770.
(2) (1R,6S)-1,6-Dihydroxycyclohexa-2,4-diene-1-carboxylate => Catechol. (1R,6S)-1,6-Dihydroxycyclohexa-2,4-diene-1-carboxylate + NAD+ <=> Catechol + NADH + CO2 + H+ (R00813, EC 1.3.1.25). Catalysed by dihydroxycyclohexadiene carboxylate dehydrogenase: BEN76_06765.
(3) New starting compound: Toluate => cis-1,2-Dihydroxy-4-methylcyclohexa-3,5-diene-1-carboxylate. Toluate + Oxygen + NADH + H+ <=> cis-1,2-Dihydroxy-4-methylcyclohexa-3,5-diene-1-carboxylate + NAD+ (R05290, EC 1.14.12.-). Catalysed by benzoate/toluate 1,2-dioxygenase subunit alpha: BEN76_06780; benzoate/toluate 1,2-dioxygenase subunit beta: BEN76_06775; benzoate/toluate 1,2-dioxygenase reductase component: BEN76_06770.
(4) cis-1,2-Dihydroxy-4-methylcyclohexa-3,5-diene-1-carboxylate => 4-Methylcatechol. cis-1,2-Dihydroxy-4-methylcyclohexa-3,5-diene-1-carboxylate + NAD+ <=> 4-Methylcatechol + CO2 + NADH + H+ (R05292, EC 1.3.1.67). Catalysed by dihydroxycyclohexadiene carboxylate dehydrogenase: BEN76_06765.
(5) New starting compound: o-Toluate => 1,2-Dihydroxy-6-methylcyclohexa-3,5-dienecarboxylate. o-Toluate + Oxygen + NADH + H+ <=> 1,2-Dihydroxy-6-methylcyclohexa-3,5-dienecarboxylate + NAD+ (R05428, EC 1.14.12.-). Catalysed by benzoate/toluate 1,2-dioxygenase subunit alpha: BEN76_06780; benzoate/toluate 1,2-dioxygenase subunit beta: BEN76_06775; benzoate/toluate 1,2-dioxygenase reductase component: BEN76_06770.
(6) 1,2-Dihydroxy-6-methylcyclohexa-3,5-dienecarboxylate => 2,3-Dihydroxytoluene. 1,2-Dihydroxy-6-methylcyclohexa-3,5-dienecarboxylate + NAD+ <=> 2,3-Dihydroxytoluene + NADH + CO2 + H+ (R05314, EC 1.3.1.68). Catalysed by dihydroxycyclohexadiene carboxylate dehydrogenase: BEN76_06765.
(7) New starting compound: m-Methylbenzoate => 1,6-Dihydroxy-5-methylcyclohexa-2,4-dienecarboxylate. m-Methylbenzoate + NADH + Oxygen + H+ <=> 1,6-Dihydroxy-5-methylcyclohexa-2,4-dienecarboxylate + NAD+ (R05665, EC 1.14.12.-). Catalysed by benzoate/toluate 1,2-dioxygenase subunit alpha: BEN76_06780; benzoate/toluate 1,2-dioxygenase subunit beta: BEN76_06775; benzoate/toluate 1,2-dioxygenase reductase component: BEN76_06770.
(8) 1,6-Dihydroxy-5-methylcyclohexa-2,4-dienecarboxylate => 2,3-Dihydroxytoluene. 1,6-Dihydroxy-5-methylcyclohexa-2,4-dienecarboxylate + NAD+ <=> 2,3-Dihydroxytoluene + CO2 + NADH + H+ (R05309, EC 1.3.1.-). Catalysed by dihydroxycyclohexadiene carboxylate dehydrogenase: BEN76_06765.

## Catechol ortho-cleavage, catechol => 3-oxoadipate (module M00568, complete in this genome)
(1) Catechol => cis,cis-Muconate. Catechol + Oxygen <=> cis,cis-Muconate (R00817, EC 1.13.11.1). Catalysed by catechol 1,2-dioxygenase: BEN76_06755.
(2) cis,cis-Muconate <=> (S)-5-Oxo-2,5-dihydrofuran-2-acetate (R06989, EC 5.5.1.1). Catalysed by muconate cycloisomerase: BEN76_06735.
(3) (S)-5-Oxo-2,5-dihydrofuran-2-acetate <=> 2-Oxo-2,3-dihydrofuran-5-acetate (R06990, EC 5.3.3.4). Catalysed by muconolactone D-isomerase: BEN76_06730.
(4) 2-Oxo-2,3-dihydrofuran-5-acetate => 3-Oxoadipate. 2-Oxo-2,3-dihydrofuran-5-acetate + H2O <=> 3-Oxoadipate (R02991, EC 3.1.1.24). Catalysed by 3-oxoadipate enol-lactonase: BEN76_04780, BEN76_06710.

## Xylene degradation, xylene => methylbenzoate (module M00537, partly present)
(1) p-Xylene => 4-Methylbenzyl alcohol. Reaction R05288. No gene is listed for this step.
(2) 4-Methylbenzyl alcohol => p-Tolualdehyde. 4-Methylbenzyl alcohol + NAD+ <=> p-Tolualdehyde + NADH + H+ (R05282, EC 1.1.1.90). Catalysed by aryl-alcohol dehydrogenase: BEN76_06810, BEN76_16490.
(3) p-Tolualdehyde => Toluate. p-Tolualdehyde + NADP+ + H2O <=> Toluate + NADPH + H+ (R05289, EC 1.2.1.28). Catalysed by benzaldehyde dehydrogenase (NAD): BEN76_06805.
(4) New starting compound: o-Xylene => 2-Methylbenzyl alcohol. Reaction R05442. No gene is listed for this step.
(5) 2-Methylbenzyl alcohol => 2-Methylbenzaldehyde. 2-Methylbenzyl alcohol + NAD+ <=> 2-Methylbenzaldehyde + NADH + H+ (R05348, EC 1.1.1.90). Catalysed by aryl-alcohol dehydrogenase: BEN76_06810, BEN76_16490.
(6) 2-Methylbenzaldehyde => o-Toluate. 2-Methylbenzaldehyde + NADP+ + H2O <=> o-Toluate + NADPH + H+ (R05663, EC 1.2.1.28). Catalysed by benzaldehyde dehydrogenase (NAD): BEN76_06805.
(7) New starting compound: m-Xylene => 3-Methylbenzyl alcohol. Reaction R05443. No gene is listed for this step.
(8) 3-Methylbenzyl alcohol => 3-Methylbenzaldehyde. 3-Methylbenzyl alcohol + NAD+ <=> 3-Methylbenzaldehyde + NADH + H+ (R05347, EC 1.1.1.90). Catalysed by aryl-alcohol dehydrogenase: BEN76_06810, BEN76_16490.
(9) 3-Methylbenzaldehyde => m-Methylbenzoate. 3-Methylbenzaldehyde + NADP+ + H2O <=> m-Methylbenzoate + NADPH + H+ (R05664, EC 1.2.1.28). Catalysed by benzaldehyde dehydrogenase (NAD): BEN76_06805.

## Toluene degradation, toluene => benzoate (module M00538, partly present)
(1) Toluene => Benzyl alcohol. Reaction R02550. No gene is listed for this step.
(2) Benzyl alcohol => Benzaldehyde. Benzyl alcohol + NAD+ <=> Benzaldehyde + NADH + H+ (R01763, EC 1.1.1.90). Catalysed by aryl-alcohol dehydrogenase: BEN76_06810, BEN76_16490.
(3) Benzaldehyde => Benzoate. Benzaldehyde + NAD+ + H2O <=> Benzoate + NADH + H+ (R01419, EC 1.2.1.28). Catalysed by benzaldehyde dehydrogenase (NAD): BEN76_06805.

## Further reactions
trans-Cinnamate => cis-3-(3-Carboxyethenyl)-3,5-cyclohexadiene-1,2-diol. trans-Cinnamate + Oxygen + NADH + H+ <=> cis-3-(3-Carboxyethenyl)-3,5-cyclohexadiene-1,2-diol + NAD+ (R06783, EC 1.14.12.19). Catalysed by 3-phenylpropionate/trans-cinnamate dioxygenase ferredoxin reductase component: BEN76_08675, BEN76_16500.
5-Carboxymethyl-2-hydroxymuconate <=> 5-Carboxy-2-oxohept-3-enedioate (R04379, EC 5.3.3.10). Catalysed by 5-carboxymethyl-2-hydroxymuconate isomerase: BEN76_05970.
4-Methylcatechol => 3-Methyl-cis,cis-hexadienedioate. 4-Methylcatechol + Oxygen <=> 3-Methyl-cis,cis-hexadienedioate (R05299, EC 1.13.11.1). Catalysed by catechol 1,2-dioxygenase: BEN76_06755.
3-Methyl-cis,cis-hexadienedioate <=> 3-Methylmuconolactone (R09229, EC 5.5.1.1). Catalysed by muconate cycloisomerase: BEN76_06735.
Toluate => cis-1,2-Dihydroxy-4-methylcyclohexa-3,5-diene-1-carboxylate. Toluate + Oxygen + NADPH + H+ <=> cis-1,2-Dihydroxy-4-methylcyclohexa-3,5-diene-1-carboxylate + NADP+ (R05291, EC 1.14.12.-). Catalysed by benzoate/toluate 1,2-dioxygenase subunit alpha: BEN76_06780; benzoate/toluate 1,2-dioxygenase subunit beta: BEN76_06775; benzoate/toluate 1,2-dioxygenase reductase component: BEN76_06770.
cis-1,2-Dihydroxy-4-methylcyclohexa-3,5-diene-1-carboxylate => 4-Methylcatechol. cis-1,2-Dihydroxy-4-methylcyclohexa-3,5-diene-1-carboxylate + NADP+ <=> 4-Methylcatechol + CO2 + NADPH + H+ (R05293, EC 1.3.1.67). Catalysed by dihydroxycyclohexadiene carboxylate dehydrogenase: BEN76_06765.
3,4-Dihydroxybenzoate => 3-Carboxy-cis,cis-muconate. 3,4-Dihydroxybenzoate + Oxygen <=> 3-Carboxy-cis,cis-muconate (R01631, EC 1.13.11.3). Catalysed by protocatechuate 3,4-dioxygenase, alpha subunit: BEN76_04800; protocatechuate 3,4-dioxygenase, beta subunit: BEN76_04795.
3-Carboxy-cis,cis-muconate => 2-Carboxy-2,5-dihydro-5-oxofuran-2-acetate. 2-Carboxy-2,5-dihydro-5-oxofuran-2-acetate <=> 3-Carboxy-cis,cis-muconate (R03307, EC 5.5.1.2). Catalysed by 3-carboxy-cis,cis-muconate cycloisomerase: BEN76_04775.
2-Carboxy-2,5-dihydro-5-oxofuran-2-acetate => 2-Oxo-2,3-dihydrofuran-5-acetate. 2-Carboxy-2,5-dihydro-5-oxofuran-2-acetate <=> 2-Oxo-2,3-dihydrofuran-5-acetate + CO2 (R03470, EC 4.1.1.44). Catalysed by 4-carboxymuconolactone decarboxylase: BEN76_02120, BEN76_03450, BEN76_04790.
4-Hydroxybenzoate => 3,4-Dihydroxybenzoate. 4-Hydroxybenzoate + Oxygen + NADPH + H+ <=> 3,4-Dihydroxybenzoate + NADP+ + H2O (R01298, EC 1.14.13.2). Catalysed by p-hydroxybenzoate 3-monooxygenase: BEN76_04835.
Benzoate => (1R,6S)-1,6-Dihydroxycyclohexa-2,4-diene-1-carboxylate. Benzoate + NADPH + H+ + Oxygen <=> (1R,6S)-1,6-Dihydroxycyclohexa-2,4-diene-1-carboxylate + NADP+ (R05622, EC 1.14.12.10). Catalysed by benzoate/toluate 1,2-dioxygenase subunit alpha: BEN76_06780; benzoate/toluate 1,2-dioxygenase subunit beta: BEN76_06775; benzoate/toluate 1,2-dioxygenase reductase component: BEN76_06770.
3-Hydroxybenzaldehyde => 3-Hydroxybenzoate. 3-Hydroxybenzaldehyde + NAD+ + H2O <=> 3-Hydroxybenzoate + NADH + H+ (R07667, EC 1.2.1.28). Catalysed by benzaldehyde dehydrogenase (NAD): BEN76_06805.
Salicylate => Catechol. Salicylate + Oxygen + NADH + H+ <=> Catechol + CO2 + NAD+ + H2O (R00818, EC 1.14.13.1). Catalysed by salicylate hydroxylase: BEN76_06835.
1-Hydroxy-2-naphthoate => Naphthalene-1,2-diol. 1-Hydroxy-2-naphthoate + NADH + H+ + Oxygen <=> Naphthalene-1,2-diol + CO2 + NAD+ + H2O (R05632, EC 1.14.13.1). Catalysed by salicylate hydroxylase: BEN76_06835.
Phenylpropanoate => cis-3-(Carboxy-ethyl)-3,5-cyclo-hexadiene-1,2-diol. Phenylpropanoate + Oxygen + NADH + H+ <=> cis-3-(Carboxy-ethyl)-3,5-cyclo-hexadiene-1,2-diol + NAD+ (R06782, EC 1.14.12.19). Catalysed by 3-phenylpropionate/trans-cinnamate dioxygenase ferredoxin reductase component: BEN76_08675, BEN76_16500.
3-Methylsalicylate => 2,3-Dihydroxytoluene. 3-Methylsalicylate + Oxygen + NADH + H+ <=> 2,3-Dihydroxytoluene + NAD+ + CO2 + H2O (R06915, EC 1.14.13.1). Catalysed by salicylate hydroxylase: BEN76_06835.
1-Hydroxymethylnaphthalene => 1-Naphthaldehyde. 1-Hydroxymethylnaphthalene + NAD+ <=> 1-Naphthaldehyde + NADH + H+ (R06917, EC 1.1.1.1). Catalysed by S-(hydroxymethyl)glutathione dehydrogenase / alcohol dehydrogenase: BEN76_05460; alcohol dehydrogenase: BEN76_05980.
(2-Naphthyl)methanol => 2-Naphthaldehyde. (2-Naphthyl)methanol + NAD+ <=> 2-Naphthaldehyde + NADH + H+ (R06927, EC 1.1.1.1). Catalysed by S-(hydroxymethyl)glutathione dehydrogenase / alcohol dehydrogenase: BEN76_05460; alcohol dehydrogenase: BEN76_05980.
2-Fluorobenzoate => 6-Fluorocyclohexadiene-cis,cis-1,2-diol-1-carboxylate. 2-Fluorobenzoate + NADH + H+ + Oxygen <=> 6-Fluorocyclohexadiene-cis,cis-1,2-diol-1-carboxylate + NAD+ (R08101, EC 1.14.12.10). Catalysed by benzoate/toluate 1,2-dioxygenase subunit alpha: BEN76_06780; benzoate/toluate 1,2-dioxygenase subunit beta: BEN76_06775; benzoate/toluate 1,2-dioxygenase reductase component: BEN76_06770.
3-Fluorobenzoate => 5-Fluorocyclohexadiene-cis,cis-1,2-diol-1-carboxylate. 3-Fluorobenzoate + NADH + H+ + Oxygen <=> 5-Fluorocyclohexadiene-cis,cis-1,2-diol-1-carboxylate + NAD+ (R08109, EC 1.14.12.10). Catalysed by benzoate/toluate 1,2-dioxygenase subunit alpha: BEN76_06780; benzoate/toluate 1,2-dioxygenase subunit beta: BEN76_06775; benzoate/toluate 1,2-dioxygenase reductase component: BEN76_06770.
5-Fluorocyclohexadiene-cis,cis-1,2-diol-1-carboxylate => 4-Fluorocatechol. 5-Fluorocyclohexadiene-cis,cis-1,2-diol-1-carboxylate + NAD+ <=> 4-Fluorocatechol + NADH + CO2 + H+ (R08112, EC 1.3.1.25). Catalysed by dihydroxycyclohexadiene carboxylate dehydrogenase: BEN76_06765.
4-Fluorobenzoate => 4-Fluorocyclohexadiene-cis,cis-1,2-diol-1-carboxylate. 4-Fluorobenzoate + NADH + H+ + Oxygen <=> 4-Fluorocyclohexadiene-cis,cis-1,2-diol-1-carboxylate + NAD+ (R08110, EC 1.14.12.10). Catalysed by benzoate/toluate 1,2-dioxygenase subunit alpha: BEN76_06780; benzoate/toluate 1,2-dioxygenase subunit beta: BEN76_06775; benzoate/toluate 1,2-dioxygenase reductase component: BEN76_06770.
4-Fluorocyclohexadiene-cis,cis-1,2-diol-1-carboxylate => 4-Fluorocatechol. 4-Fluorocyclohexadiene-cis,cis-1,2-diol-1-carboxylate + NAD+ <=> 4-Fluorocatechol + NADH + CO2 + H+ (R08113, EC 1.3.1.25). Catalysed by dihydroxycyclohexadiene carboxylate dehydrogenase: BEN76_06765.

## Modules complete in this genome
Benzoate degradation, benzoate => catechol / methylbenzoate => methylcatechol (M00551)
Catechol ortho-cleavage, catechol => 3-oxoadipate (M00568)
